Glutathione metabolism - Pseudomonas aeruginosa PAO1-VE13
KEGG pathway paev00480
Organism: Pseudomonas aeruginosa PAO1-VE13 (Prokaryotes > Bacteria > other Gammaproteobacteria > Pseudomonas)
Projected from a reference pathway through KEGG orthologs, so not all of it need apply to this organism.
Class: Metabolism > Metabolism of other amino acids

Reactions
* 5-Oxoproline => L-Glutamate. ATP + 5-Oxoproline + 2 H2O <=> ADP + Orthophosphate + L-Glutamate (R00251, EC 3.5.2.9). Catalysed by 5-oxoprolinase (ATP-hydrolysing) subunit A: N297_2177, N297_4657, N297_504; 5-oxoprolinase (ATP-hydrolysing) subunit B: N297_2176, N297_4656; 5-oxoprolinase (ATP-hydrolysing) subunit C: N297_2175.
* Glutathione => Cys-Gly + L-Glutamate. Glutathione + H2O <=> Cys-Gly + L-Glutamate (R00494, EC 3.4.19.13). Catalysed by gamma-glutamyltranspeptidase / glutathione hydrolase: ggt (N297_1378), N297_169, ggt (N297_370).
* Glutathione + L-Amino acid => (5-L-Glutamyl)-L-amino acid + Cys-Gly. Glutathione + L-Amino acid <=> Cys-Gly + (5-L-Glutamyl)-L-amino acid (R01262, EC 2.3.2.2). Catalysed by gamma-glutamyltranspeptidase / glutathione hydrolase: ggt, N297_169.
* R-S-Glutathione => R-S-Cysteinylglycine + L-Glutamate. R-S-Glutathione + H2O <=> R-S-Cysteinylglycine + L-Glutamate (R03916, EC 2.3.2.2). Catalysed by gamma-glutamyltranspeptidase / glutathione hydrolase: ggt, N297_169.

Modules complete in this genome
* Glutathione biosynthesis, glutamate => glutathione (M00118)
